Cupriavidus_0 (cgj-tang/MAMBO_MCMC_run): Peptidoglycan biosynthesis
Organism: an organism or community that the file does not name
6 reactions and 4 genes.
The model file names no subsystems; reactions are grouped by the subsystem or pathway that their identifiers have in BiGG, VMH, KEGG or MetaCyc, so a group may be only a fragment of its pathway.

1. Undecaprenyl-diphosphate phosphohydrolase (rxn03901_c0), EC 3.6.1.27
   H2O + Bactoprenyl diphosphate => Phosphate + H+ + Undecaprenylphosphate  (cytosol_0)
   Genes: kb|g.551.peg.528

2. UDPMurAc(oyl-L-Ala-D-gamma-Glu-L-Lys-D-Ala-D-Ala):undecaprenyl- (rxn03904_c0), EC 2.7.8.13
   Undecaprenylphosphate + UDP-N-acetylmuramoyl-L-alanyl-D-glutamyl-6-carboxy-L-lysyl-D-alanyl- D-alanine <=> UMP + Undecaprenyl-diphospho-N-acetylmuramoyl-L-alanyl-D-glutamyl-meso-2-6-diaminopimeloyl-D-alanyl-D-alanine  (cytosol_0)
   Genes: kb|g.551.peg.2762

3. UDPMurAc(oyl-L-Ala-D-gamma-Glu-L-Lys-D-Ala-D-Ala):undecaprenyl- (rxn03903_c0), EC 2.7.8.13
   Undecaprenylphosphate + UDPMurAc(oyl-L-Ala-D-gamma-Glu-L-Lys-D-Ala-D-Ala) <=> UMP + MurAc(oyl-L-Ala-D-gamma-Glu-L-Lys-D-Ala-D-Ala)-diphospho- undecaprenol  (cytosol_0)
   Genes: kb|g.551.peg.2762

4. UDP-N-acetylglucosamine-N-acetylmuramyl-(pentapeptide)pyrophosphoryl-undecaprenol N-acetylglucosamine transferase (rxn03933_c0), EC 2.4.1.227
   UDP-N-acetylglucosamine + MurAc(oyl-L-Ala-D-gamma-Glu-L-Lys-D-Ala-D-Ala)-diphospho- undecaprenol <=> UDP + Undecaprenyl-diphospho-N-acetylmuramoyl-(N-acetylglucosamine)-L-alanyl-gamma-D-glutamyl-L-lysyl-D-alanyl-D-alanine  (cytosol_0)
   Genes: kb|g.551.peg.2144

5. Undecaprenyl-diphospho-N-acetylmuramoyl-(N-acetylglucosamine)- (rxn03407_c0), EC 6.3.5.-
   ATP + NH3 + Undecaprenyl-diphospho-N-acetylmuramoyl-(N-acetylglucosamine)-L-alanyl-gamma-D-glutamyl-L-lysyl-D-alanyl-D-alanine => ADP + Phosphate + H+ + Undecaprenyl-diphospho-N-acetylmuramoyl-(N-acetylglucosamine)-L-alanyl-D-isoglutaminyl-L-lysyl-D-alanyl-D-alanine  (cytosol_0)
   Genes: kb|g.551.peg.1365

6. UDP-N-acetylglucosamine-N-acetylmuramyl-(pentapeptide)pyrophosphoryl-undecaprenol N-acetylglucosamine transferase (rxn03408_c0), EC 2.4.1.227
   UDP-N-acetylglucosamine + Undecaprenyl-diphospho-N-acetylmuramoyl-L-alanyl-D-glutamyl-meso-2-6-diaminopimeloyl-D-alanyl-D-alanine <=> UDP + Undecaprenyl-diphospho-N-acetylmuramoyl--N-acetylglucosamine-L-ala-D-glu-meso-2-6-diaminopimeloyl-D-ala-D-ala  (cytosol_0)
   Genes: kb|g.551.peg.2144

Genes: kb|g.551.peg.1365, kb|g.551.peg.528, kb|g.551.peg.2144, kb|g.551.peg.2762